Organism: Homo sapiens
Category: Metabolic

## Description
A triglyceride (TG, triacylglycerol, TAG, or triacylglyceride) is an ester derived from glycerol and three fatty acids. Triglycerides are the main constituents of body fat in humans and other animals, as well as vegetable fat. They are also present in the blood to enable the bidirectional transference of adipose fat and blood glucose from the liver, and are a major component of human skin oils. (Wikipedia) De novo biosynthesis of triglycerides is also known as the phosphatidic acid pathway, and it is mainly associated with the liver and adipose tissue. All membrane-localized enzymes are coloured dark green in the image. First, dihydroxyacetone phosphate (or glycerone phosphate) from glycolysis is used by the cytosolic enzyme glycerol-3-phosphate dehydrogenase [NAD(+)] to synthesize sn-glycerol 3-phosphate. Second, the mitochondrial outer membrane enzyme glycerol-3-phosphate acyltransferase esterifies an acyl-group to the sn-1 position of sn-glycerol 3-phosphate to form 1-acyl-sn-glycerol 3-phosphate (lysophosphatidic acid or LPA). The next three steps are localized to the endoplasmic reticulum membrane. The enzyme 1-acyl-sn-glycerol-3-phosphate acyltransferase converts LPA into phosphatidic acid (1,2-diacyl-sn-glycerol 3-phosphate) by esterifying an acyl-group to the sn-2 position of the glycerol backbone. Next, magnesium-dependent phosphatidate phosphatase catalyzes the conversion of phosphatidic acid into diacylglycerol. Last, the enzyme diacylglycerol O-acyltransferase synthesizes triacylglycerol from diacylglycerol and a fatty acyl-CoA.

## Steps
1. NADH + Dihydroxyacetone phosphate + Hydrogen Ion => NAD + Glycerol 3-phosphate; catalyst: Glycerol-3-phosphate dehydrogenase [NAD(+)], cytoplasmic (GPD1)
2. Isoeicosanoyl-CoA + Glycerol 3-phosphate => Coenzyme A + LPA(i-20:0/0:0); catalyst: Glycerol-3-phosphate acyltransferase 1, mitochondrial (GPAM)
3. LPA(i-20:0/0:0) + Nonadecanoyl-CoA => Coenzyme A + PA(i-20:0/19:0); catalyst: 1-acyl-sn-glycerol-3-phosphate acyltransferase alpha (AGPAT1)
4. PA(i-20:0/19:0) + Water => DG(i-20:0/19:0/0:0) + Phosphate; catalyst: Phosphatidate phosphatase LPIN1 (LPIN1)
5. Stearoyl-CoA + DG(i-20:0/19:0/0:0) => Coenzyme A + TG(i-20:0/19:0/18:0); catalyst: Diacylglycerol O-acyltransferase 1 (DGAT1)

## Linked pathways
Glycolysis via Dihydroxyacetone phosphate

## Proteins
Glycerol-3-phosphate acyltransferase 1, mitochondrial (GPAM, Q9HCL2); Glycerol-3-phosphate dehydrogenase [NAD(+)], cytoplasmic (GPD1, P21695); 1-acyl-sn-glycerol-3-phosphate acyltransferase alpha (AGPAT1, Q99943); Diacylglycerol O-acyltransferase 1 (DGAT1, O75907); Phosphatidate phosphatase LPIN1 (LPIN1, Q14693)

## Metabolites
Coenzyme A; DG(i-20:0/19:0/0:0); Dihydroxyacetone phosphate; Glycerol 3-phosphate; Hydrogen Ion; Isoeicosanoyl-CoA; LPA(i-20:0/0:0); NAD; NADH; Nonadecanoyl-CoA; PA(i-20:0/19:0); Phosphate; Stearoyl-CoA; TG(i-20:0/19:0/18:0); Water

## References
PMID 18238778, PMID 21873652, PMID 16214399, PMID 8944226, PMID 24549054, PMID 7772607, PMID 14702039, PMID 17974005

Pathway: De Novo Triacylglycerol Biosynthesis TG(i-20:0/19:0/18:0) (SMP0040076, PW040980)